Genome-scale model of Yarrowia lipolytica W29 (yhong075-sketch/iyali26_gem): Transport, lipid particle
Organism: Yarrowia lipolytica
28 reactions.

reaction | equation | compartment | EC | gene rule | PMID
R1110: ergosterol transport | ergosterol [cytoplasm] ⇌ ergosterol [lipid particle] | several | - | - | -
R1160: H+ diffusion | H+_p+1 [cytoplasm] ⇌ H+_p+1 [lipid particle] | several | - | - | -
R1382: coenzyme A: cytoplasm to LP | coenzyme A [cytoplasm] ⇌ coenzyme A [lipid particle] | several | - | - | -
R1616: hexadecanoate (n-C16:0) transport, cytoplasm-lipid particle | palmitate [cytoplasm] ⇌ palmitate [lipid particle] | several | - | - | -
R1617: hexadecenoate (n-C16:1) transport, cytoplasm-lipid particle | palmitoleate [cytoplasm] ⇌ palmitoleate [lipid particle] | several | - | - | -
R1618: octadecanoate (n-C18:0) transport, cytoplasm-lipid particle | stearate [cytoplasm] ⇌ stearate [lipid particle] | several | - | - | -
R1619: octadecenoate (n-C18:1) transport, cytoplasm-lipid particle | oleate [cytoplasm] ⇌ oleate [lipid particle] | several | - | - | -
R1620: lauroyl-CoA transport, cytoplasm-lipid particle | lauroyl-CoA [cytoplasm] ⇌ lauroyl-CoA [lipid particle] | several | - | - | -
R1621: myristoyl-CoA transport, cytoplasm-lipid particle | myristoyl-CoA [cytoplasm] ⇌ myristoyl-CoA [lipid particle] | several | - | - | -
R1622: palmitoyl-CoA transport, cytoplasm-lipid particle | palmitoyl-CoA [cytoplasm] ⇌ palmitoyl-CoA [lipid particle] | several | - | - | -
R1623: palmitoleoyl-CoA transport, cytoplasm-lipid particle | palmitoleoyl-CoA [cytoplasm] ⇌ palmitoleoyl-CoA [lipid particle] | several | - | - | -
R1624: stearoyl-CoA transport, cytoplasm-lipid particle | stearoyl-CoA [cytoplasm] ⇌ stearoyl-CoA [lipid particle] | several | 3.6.3.47 | - | -
R1625: oleoyl-CoA transport, cytoplasm-lipid particle | oleoyl-CoA [cytoplasm] ⇌ oleoyl-CoA [lipid particle] | several | - | - | -
R1626: glycerol 3-phosphate transport, cytoplasm-lipid particle | glycerol 3-phosphate [cytoplasm] ⇌ glycerol 3-phosphate [lipid particle] | several | - | - | -
R1627: dihydroxyacetone phosphate transport, cytoplasm-lipid particle | dihydroxyacetone phosphate [cytoplasm] ⇌ dihydroxyacetone phosphate [lipid particle] | several | - | - | -
R1628: NADPH transport, cytoplasm-lipid particle | NADPH [cytoplasm] ⇌ NADPH [lipid particle] | several | - | - | -
R1629: NADP(+) transport, cytoplasm-lipid particle | NADP(+)_C21H28N7O17P3 [cytoplasm] ⇌ NADP(+)_C21H28N7O17P3 [lipid particle] | several | - | - | -
R1630: ATP transport, cytoplasm-lipid particle | ATP [cytoplasm] ⇌ ATP [lipid particle] | several | - | - | -
R1631: AMP transport, cytoplasm-lipid particle | AMP [cytoplasm] ⇌ AMP [lipid particle] | several | - | - | -
R1632: diphosphate transport, cytoplasm-lipid particle | diphosphate [cytoplasm] ⇌ diphosphate [lipid particle] | several | - | - | -
R1633: H2O transport, cytoplasm-lipid particle | H2O [cytoplasm] ⇌ H2O [lipid particle] | several | - | - | -
R1634: glycerol transport, lipid particle-cytoplasm | glycerol [lipid particle] ⇌ glycerol [cytoplasm] | several | - | - | -
R1635: docosanoyl-CoA transport, lipid particle-cytoplasm | docosanoyl-CoA [lipid particle] ⇌ docosanoyl-CoA [cytoplasm] | several | - | - | -
R1636: tetracosanoyl-CoA transport, lipid particle-cytoplasm | tetracosanoyl-CoA [lipid particle] ⇌ tetracosanoyl-CoA [cytoplasm] | several | - | - | -
R1637: hexacosanoyl-CoA transport, lipid particle-cytoplasm | hexacosanoyl-CoA [lipid particle] ⇌ hexacosanoyl-CoA [cytoplasm] | several | - | - | -
R1778: diglyceride transport, cytoplasm-lipid particle | diglyceride [cytoplasm] ⇌ diglyceride [lipid particle] | several | - | - | -
R1879: linoleoyl-CoA transport, cytoplasm-lipid particle | linoleoyl-CoA [cytoplasm] ⇌ linoleoyl-CoA [lipid particle] | several | - | - | -
R1888: octadecenoate (n-C18:1) transport | linoleate [cytoplasm] ⇌ linoleate [lipid particle] | several | - | - | -